2-Oxocarboxylic acid metabolism - Legionella spiritensis
KEGG pathway lss01210
Organism: Legionella spiritensis (Prokaryotes > Bacteria > other Gammaproteobacteria > Legionella)
Genes are placed on KEGG's reference pathway by orthology. The organism may not use every step.
Class: Pathway map

2-Oxocarboxylic acids, also called 2-oxo acids and alpha-keto acids, are the most elementary set of metabolites that includes pyruvate (2-oxopropanoate), 2-oxobutanoate, oxaloacetate (2-oxosuccinate) and 2-oxoglutarate. This diagram illustrates the architecture of chain extension and modification reaction modules for 2-oxocarboxylic acids. The chain extension module RM001 is a tricarboxylic pathway where acetyl-CoA derived carbon is used to extend the chain length by one. The chain modification modules RM002 (including RM032) and RM033, together with a reductive amination step (RC00006 or RC00036), generate basic and branched-chain amino acids, respectively. The modification module RM030 is used in the biosynthesis of glucosinolates, a class of plant secondary metabolites, for conversion to oxime followed by addition of thio-glucose moiety. Furthermore, the chain extension from 2-oxoadipate to 2-oxosuberate is followed by coenzyme B biosynthesis in methonogenic archaea.

Citrate cycle, first carbon oxidation, oxaloacetate => 2-oxoglutarate (module M00010, complete in this genome):
1) Oxaloacetate + Acetyl-CoA => Citrate. Citrate + CoA <=> Acetyl-CoA + H2O + Oxaloacetate (R00351, EC 2.3.3.1, 2.3.3.5). Catalysed by citrate synthase: gltA_1 (NCTC12082_00411); 2-methylcitrate synthase: gltA_2 (NCTC12082_00605).
2) Citrate => Isocitrate. Citrate <=> cis-Aconitate + H2O (R01325, EC 4.2.1.3). Catalysed by aconitate hydratase: acnA (NCTC12082_00820), hacA (NCTC12082_02478). Then: Isocitrate <=> cis-Aconitate + H2O (R01900, EC 4.2.1.3). Catalysed by aconitate hydratase: acnA, hacA. Alternatively: Citrate <=> Isocitrate (R01324, EC 4.2.1.3). Catalysed by aconitate hydratase: acnA, hacA.
3) Isocitrate => 2-Oxoglutarate. Isocitrate + NADP+ <=> Oxalosuccinate + NADPH + H+ (R01899, EC 1.1.1.42). Catalysed by isocitrate dehydrogenase: icd_1 (NCTC12082_00763). Then: Oxalosuccinate <=> 2-Oxoglutarate + CO2 (R00268, EC 1.1.1.42). Catalysed by isocitrate dehydrogenase: icd_1. Alternatively: Isocitrate + NADP+ <=> 2-Oxoglutarate + CO2 + NADPH + H+ (R00267, EC 1.1.1.42). Catalysed by isocitrate dehydrogenase: icd_1.

Further reactions:
  N-Acetyl-L-glutamate 5-semialdehyde => N-Acetylornithine. N-Acetylornithine + 2-Oxoglutarate <=> N-Acetyl-L-glutamate 5-semialdehyde + L-Glutamate (R02283, EC 2.6.1.11). Catalysed by acetylornithine/N-succinyldiaminopimelate aminotransferase: argD (NCTC12082_01954).
  N-Acetylornithine => L-Ornithine. N-Acetylornithine + H2O <=> Acetate + L-Ornithine (R00669, EC 3.5.1.16). Catalysed by acetylornithine deacetylase: argE (NCTC12082_00631).
  4-Phospho-L-aspartate => L-Aspartate 4-semialdehyde. L-Aspartate 4-semialdehyde + Orthophosphate + NADP+ <=> 4-Phospho-L-aspartate + NADPH + H+ (R02291, EC 1.2.1.11). Catalysed by aspartate-semialdehyde dehydrogenase: asd (NCTC12082_02810).
  Links 2-Oxoglutarate + L-Phenylalanine and L-Glutamate + Phenylpyruvate. L-Phenylalanine + 2-Oxoglutarate <=> Phenylpyruvate + L-Glutamate (R00694, EC 2.6.1.1). Catalysed by aspartate aminotransferase: NCTC12082_02104.
  Links 2-Oxoglutarate + L-Tyrosine and L-Glutamate + 3-(4-Hydroxyphenyl)pyruvate. L-Tyrosine + 2-Oxoglutarate <=> 3-(4-Hydroxyphenyl)pyruvate + L-Glutamate (R00734, EC 2.6.1.1). Catalysed by aspartate aminotransferase: NCTC12082_02104.
  2-Oxoglutarate => Succinyl-CoA. 2 Reduced ferredoxin + Succinyl-CoA + CO2 + 2 H+ <=> 2 Oxidized ferredoxin + 2-Oxoglutarate + CoA (R01197, EC 1.2.7.11, 1.2.7.3). Catalysed by 2-oxoglutarate/2-oxoacid ferredoxin oxidoreductase subunit alpha: porA (NCTC12082_00928); 2-oxoglutarate/2-oxoacid ferredoxin oxidoreductase subunit beta: NCTC12082_00927.
  2-Oxoglutarate => Succinyl-CoA. 2-Oxoglutarate + CoA + NAD+ <=> Succinyl-CoA + CO2 + NADH + H+ (R08549, EC 1.2.1.105). Catalysed by 2-oxoglutarate dehydrogenase E1 component: sucA (NCTC12082_01797); dihydrolipoyl dehydrogenase: lpdA (NCTC12082_00734); 2-oxoglutarate dehydrogenase E2 component (dihydrolipoamide succinyltransferase): sucB_1 (NCTC12082_01796).
  2-Oxoadipate => Glutaryl-CoA. 2-Oxoadipate + CoA + NAD+ <=> Glutaryl-CoA + CO2 + NADH + H+ (R01933, EC 1.2.1.-). Catalysed by dihydrolipoyl dehydrogenase: lpdA; 2-oxoglutarate dehydrogenase E2 component (dihydrolipoamide succinyltransferase): sucB_1.
  Pyruvate => Acetyl-CoA. Pyruvate + CoA + NAD+ <=> Acetyl-CoA + CO2 + NADH + H+ (R00209, EC 1.2.1.104). Catalysed by pyruvate dehydrogenase E1 component: aceE (NCTC12082_00736); dihydrolipoyl dehydrogenase: lpdA; pyruvate dehydrogenase E2 component (dihydrolipoyllysine-residue acetyltransferase): aceF (NCTC12082_00735).
  Pyruvate => Acetyl-CoA. 2 Reduced ferredoxin + Acetyl-CoA + CO2 + 2 H+ <=> 2 Oxidized ferredoxin + Pyruvate + CoA (R01196, EC 1.2.7.11). Catalysed by 2-oxoglutarate/2-oxoacid ferredoxin oxidoreductase subunit alpha: porA; 2-oxoglutarate/2-oxoacid ferredoxin oxidoreductase subunit beta: NCTC12082_00927.
  (S)-2-Acetolactate => (R)-Acetoin. (S)-2-Acetolactate <=> (R)-Acetoin + CO2 (R02948, EC 4.1.1.5). Catalysed by acetolactate decarboxylase: aldB (NCTC12082_00913).
  3-Methyl-2-oxobutanoic acid => 2-Methylpropanoyl-CoA. 3-Methyl-2-oxobutanoic acid + CoA + NAD+ <=> 2-Methylpropanoyl-CoA + CO2 + NADH + H+ (R01210, EC 1.2.1.25). Catalysed by 2-oxoisovalerate dehydrogenase E1 component subunit alpha: pdhA (NCTC12082_00807); 2-oxoisovalerate dehydrogenase E1 component subunit beta: pdhB_1 (NCTC12082_00808); dihydrolipoyl dehydrogenase: lpdA; 2-oxoisovalerate dehydrogenase E2 component (dihydrolipoyl transacylase): odp2 (NCTC12082_00809); 2-oxoisovalerate dehydrogenase E1 component: pdhB_2 (NCTC12082_01723).
  (S)-3-Methyl-2-oxopentanoic acid => (S)-2-Methylbutanoyl-CoA. (S)-3-Methyl-2-oxopentanoic acid + CoA + NAD+ <=> (S)-2-Methylbutanoyl-CoA + CO2 + NADH + H+ (R03171, EC 1.2.1.25). Catalysed by 2-oxoisovalerate dehydrogenase E1 component subunit alpha: pdhA; 2-oxoisovalerate dehydrogenase E1 component subunit beta: pdhB_1; dihydrolipoyl dehydrogenase: lpdA; 2-oxoisovalerate dehydrogenase E2 component (dihydrolipoyl transacylase): odp2; 2-oxoisovalerate dehydrogenase E1 component: pdhB_2.
  Oxaloacetate <=> L-Aspartate. L-Aspartate + 2-Oxoglutarate <=> Oxaloacetate + L-Glutamate (R00355, EC 2.6.1.1). Catalysed by aspartate aminotransferase: NCTC12082_02104.
  4-Methyl-2-oxopentanoate => 3-Methylbutanoyl-CoA. 4-Methyl-2-oxopentanoate + CoA + NAD+ <=> 3-Methylbutanoyl-CoA + CO2 + NADH + H+ (R01651, EC 1.2.1.25). Catalysed by 2-oxoisovalerate dehydrogenase E1 component subunit alpha: pdhA; 2-oxoisovalerate dehydrogenase E1 component subunit beta: pdhB_1; dihydrolipoyl dehydrogenase: lpdA; 2-oxoisovalerate dehydrogenase E2 component (dihydrolipoyl transacylase): odp2; 2-oxoisovalerate dehydrogenase E1 component: pdhB_2.

Modules complete in this genome:
  Citrate cycle, first carbon oxidation, oxaloacetate => 2-oxoglutarate (M00010)
  Citrate cycle, second carbon oxidation, 2-oxoglutarate => oxaloacetate (M00011)
  Pyruvate oxidation, pyruvate => acetyl-CoA (M00307)
